Vitamin B12 metabolism in Salmonella enterica subsp enterica serovar Enteritidis str CDC 2010K 1882
Subsystem of AGORA2 Salmonella enterica subsp enterica serovar Enteritidis str CDC 2010K 1882, a genome-scale metabolic model of Salmonella enterica subsp enterica serovar Enteritidis str CDC 2010K 1882, version 2.01. It holds 36 reactions and 28 genes.

- ATP + Cobinamide + proton ⇌ Adenosyl cobinamide + triphosphate(5-) in the cytosol. Cobinamide adenyltransferase (EC 2.5.1.17), encoded by SEEE1882_RS33350.
- Adenosyl cobinamide + ATP → Adenosyl cobinamide phosphate + ADP + proton in the cytosol. Adenosyl cobinamide kinase (EC 2.7.1.156), encoded by SEEE1882_RS36625.
- Adenosyl cobinamide phosphate + GTP + proton → Adenosine-GDP-cobinamide + Diphosphate in the cytosol. Adenosyl cobinamide phosphate guanyltransferase (EC 2.7.1.156), encoded by 882872.3.2680_35.peg.
- Adenosine-GDP-cobinamide + N1-(alpha-D-ribosyl)-5,6-dimethylbenzimidazole → Adenosylcobalamin + GMP + proton in the cytosol. Adenosylcobalamin 5-phosphate synthase (EC 3.1.3.73), encoded by 882872.3.2679_37.peg.
- Adenosyl cobinamide + GTP → Adenosyl cobinamide phosphate + GDP + proton in the cytosol. Adenosyl cobinamide kinase (GTP) (EC 2.7.1.156), encoded by SEEE1882_RS36625.
- 2 Cob(I)alamin + proton + Nicotinamide adenine dinucleotide ⇌ 2 Cob(II)alamin + Nicotinamide adenine dinucleotide - reduced in the cytosol. NADH cobIIalamin oxidoreductase (EC 1.16.1.4), encoded by SEEE1882_RS36800.
- S-Adenosyl-L-methionine + cobalt-precorrin 3 → S-Adenosyl-L-homocysteine + cobalt-precorrin 4 in the cytosol. precorrin-3B C17-methyltransferase (EC 2.1.1.131), encoded by 882872.3.2689_9.peg or 882872.3.2690_9.peg.
- S-Adenosyl-L-methionine + Precorrin 1 ⇌ S-Adenosyl-L-homocysteine + dihydrosirohydrochlorin in the cytosol. S adenosyl L methionine precorrin 1 C methyltransferase, encoded by SEEE1882_RS38380.
- S-Adenosyl-L-methionine + Uroporphyrinogen III ⇌ S-Adenosyl-L-homocysteine + proton + Precorrin 1 in the cytosol. S adenosyl L methionine uroporphyrinogen III C methyltransferase, encoded by SEEE1882_RS38380.
- S-Adenosyl-L-methionine + dihydrosirohydrochlorin → S-Adenosyl-L-homocysteine + proton + Precorrin 3 A in the cytosol. precorrin-2 C20-methyltransferase (EC 2.1.1.130), encoded by 882872.3.2686.peg.
- dihydrosirohydrochlorin + Nicotinamide adenine dinucleotide → proton + Nicotinamide adenine dinucleotide - reduced + sirohydrochlorin in the cytosol. sirohydrochlorin dehydrogenase (NAD) (EC 1.3.1.76, 2.1.1.107), encoded by 882872.3.3055_1_2.peg or 882872.3.3055_1_2.peg.
- Co2+ + sirohydrochlorin → cobalt-precorrin 2 + proton in the cytosol. sirohydrochlorin cobaltochelatase, irreversible (EC 4.99.1.3), encoded by 882872.3.2687_3.peg.
- Fe2+ + sirohydrochlorin → 3 proton + Siroheme in the cytosol. sirohydrochlorin ferrochelatase (EC 2.1.1.107, 1.3.1.76, 4.99.1.4), encoded by SEEE1882_RS38380 or SEEE1882_RS36660.
- S-Adenosyl-L-methionine + cobalt-precorrin 4 → S-Adenosyl-L-homocysteine + cobalt-precorrin 5 + proton in the cytosol. precorrin-4 C11-methyltransferase (EC 2.1.1.133), no gene assigned.
- S-Adenosyl-L-methionine + cobalt-precorrin 5 + Water → Acetaldehyde + S-Adenosyl-L-homocysteine + cobalt-precorrin 6 + proton in the cytosol. precorrin-5 C1-methyltransferase (EC 2.1.1.-), no gene assigned.
- cobalt-precorrin 6 + proton + Nicotinamide adenine dinucleotide phosphate - reduced → cobalt-dihydro-precorrin 6 + Nicotinamide adenine dinucleotide phosphate in the cytosol. precorrin-6A reductase (EC 1.3.1.54), encoded by 882872.3.2688_15.peg.
- 2 S-Adenosyl-L-methionine + cobalt-dihydro-precorrin 6 → 2 S-Adenosyl-L-homocysteine + Carbon dioxide + cobalt-precorrin 8 + proton in the cytosol. precorrin-6Y C5,15-methyltransferase (decarboxylating) (EC 2.1.1.132), encoded by 882872.3.2693_21.peg.
- cobalt-precorrin 8 ⇌ Cobyrinate in the cytosol. precorrin-8X methylmutase (EC 5.4.1.2), encoded by 882872.3.2695_24.peg.
- 2 ATP + Cobyrinate + 2 L-glutamine + Water → 2 ADP + Cob(II)yrinate a,c diamide + 2 L-glutamate + proton + Diphosphate in the cytosol. Cob(II)yrinate a,c-diamide synthase (glutamine-hydrolysing) (EC 6.3.1.-), encoded by 882872.3.2697_27.peg.
- 2 Cob(II)yrinate a,c diamide + Nicotinamide adenine dinucleotide - reduced → 2 Cob(I)yrinate a,c diamide + proton + Nicotinamide adenine dinucleotide in the cytosol. cob(II)yrinic acid a,c-diamide reductase (EC 1.16.8.1), no gene assigned.
- ATP + Cob(I)yrinate a,c diamide + proton → Adenosyl cobyrinate diamide + triphosphate(5-) in the cytosol. cob(I)yrinic acid a,c-diamide adenosyltransferase (EC 2.5.1.17), encoded by 882872.3.1985_31.peg or 882872.3.2712_31.peg.
- Adenosyl cobyrinate diamide + 4 ATP + 4 L-glutamine + 4 Water → adenosyl-cobyric acid + 4 ADP + 4 L-glutamate + 4 proton + 4 hydrogenphosphate in the cytosol. adenosylcobyric acid synthase (glutamine-hydrolysing) (EC 6.3.5.10), encoded by 882872.3.2681.peg.
- adenosyl-cobyric acid + 1-Aminopropan-2-ol + ATP → Adenosyl cobinamide + ADP + proton + hydrogenphosphate in the cytosol. adenosylcobinamide-phosphate synthase (EC 6.3.1.10), encoded by 882872.3.2551.peg or 882872.3.2680_35.peg.
- adenosyl-cobyric acid + D-1-Aminopropan-2-ol O-phosphate + ATP → Adenosyl cobinamide phosphate + ADP + proton + hydrogenphosphate in the cytosol. adenosylcobinamide-phosphate synthase (EC 6.3.1.10), encoded by 882872.3.2696_33.peg.
- S-Adenosyl-L-methionine + Cobalt-precorrin-5b → S-Adenosyl-L-homocysteine + cobalt-precorrin 6 in the cytosol. Precorrin-5 C1-methyltransferase, step 2, encoded by 882872.3.2694_13.peg.
- 2 S-Adenosyl-L-methionine + Coproporphyrinogen III → 2 Carbon dioxide + 2 5-Deoxyadenosine + 2 L-methionine + Protoporphyrinogen IX in the cytosol. Oxygen Independent coproporphyrinogen-III oxidase (EC 1.3.99.22), encoded by SEEE1882_RS26245.
- 3 Fumarate + Protoporphyrinogen IX → Protoporphyrin + 3 Succinate in the cytosol. protoporphyrinogen oxidase (anaerobic) (EC 1.3.3.4), encoded by SEEE1882_RS26305.
- ATP + L-threonine → ADP + proton + L-Threonine O-3-phosphate in the cytosol. L threonine kinase (EC 2.7.1.177), no gene assigned.
- proton + L-Threonine O-3-phosphate → D-1-Aminopropan-2-ol O-phosphate + Carbon dioxide in the cytosol. threonine-phosphate decarboxylase (EC 4.1.1.81), encoded by 882872.3.3857.peg.
- S-Adenosyl-L-methionine + Precorrin 3B → S-Adenosyl-L-homocysteine + 3 proton + Precorrin 4 in the cytosol. precorrin-3B C17-methyltransferase (EC 2.1.1.131), encoded by 882872.3.2689_9.peg or 882872.3.2690_9.peg.
- S-Adenosyl-L-methionine + Precorrin 4 → S-Adenosyl-L-homocysteine + proton + Precorrin 5 in the cytosol. precorrin-4 C11-methyltransferase (EC 2.1.1.133), encoded by 882872.3.2691.peg.
- proton + Nicotinamide adenine dinucleotide phosphate - reduced + Precorrin 6A → Nicotinamide adenine dinucleotide phosphate + Precorrin 6B in the cytosol. precorrin-6A reductase (EC 1.3.1.54), encoded by 882872.3.2688_15.peg.
- 2 S-Adenosyl-L-methionine + Precorrin 6B → 2 S-Adenosyl-L-homocysteine + Carbon dioxide + 2 proton + Precorrin 8 in the cytosol. precorrin-6Y C5,15-methyltransferase (decarboxylating) (EC 2.1.1.132), encoded by 882872.3.2692_17.peg.
- proton + Precorrin 8 → Hydrogenobyrinate in the cytosol. precorrin-8X methylmutase (EC 5.4.1.2), encoded by 882872.3.2695_24.peg.
- 2 ATP + 2 L-glutamine + Water + Hydrogenobyrinate → 2 ADP + 2 L-glutamate + proton + Hydrogenobyrinate a,c diamide + Diphosphate in the cytosol. Hydrogenobyrinate  <=> Hydrogenobyrinate a,c diamide (EC 6.3.5.9, 6.3.5.11), encoded by 882872.3.2697_27.peg.
- N1-(5-Phospho-alpha-D-ribosyl)-5,6-dimethylbenzimidazole + Water → hydrogenphosphate + N1-(alpha-D-ribosyl)-5,6-dimethylbenzimidazole in the cytosol. alpha-ribazole 5-phosphate phosphatase (EC 3.1.3.-), encoded by SEEE1882_RS42115.